One subsystem of I46 (AGStecher/OMM12-Resource), a genome-scale metabolic model of [Clostridium] innocuum: 43 reactions and 2 genes.

1. 2,5-dioxopentanoate:NADP+ 5-oxidoreductase, EC 1.2.1.3, 1.1.1.70
   H2O + NADP + 2,5-Dioxopentanoate <-> 2 H+ + 2-Oxoglutarate + NADPH  (cytosol)
   Genes: QQR27115_1

2. Acetaldehyde:NAD+ oxidoreductase, EC 1.2.1.3, 1.1.1.70
   H2O + NAD + Acetaldehyde -> 2 H+ + NADH + Acetate  (cytosol)
   Genes: QQR27115_1

3. 3-aminopropanal:NAD+ oxidoreductase, EC 1.2.1.3, 1.1.1.70
   2 H+ + NADH + beta-Alanine <-> H2O + NAD + 3-Aminopropanal  (cytosol)
   Genes: QQR27115_1

4. D-Glyceraldehyde:NAD+ oxidoreductase, EC 1.2.1.3, 1.1.1.70
   H2O + NAD + D-Glyceraldehyde -> 2 H+ + NADH + Glycerate  (cytosol)
   Genes: QQR27115_1

5. 4-Aminobutyraldehyde:NAD+ oxidoreductase, EC 1.2.1.3, 1.1.1.70
   H2O + NADP + 4-Aminobutanal -> 2 H+ + NADPH + GABA  (cytosol)
   Genes: QQR27115_1

6. Tryptamine:oxygen oxidoreductase(deaminating)(flavin-containing), EC 1.4.3.4, 1.4.3.9
   H2O + O2 + Tryptamine -> H2O2 + NH3 + Indoleacetaldehyde  (cytosol)
   Genes: QQR24842_1

7. Indole-3-acetaldehyde:NAD+ oxidoreductase, EC 1.2.1.3, 1.1.1.70
   H2O + NAD + Indoleacetaldehyde <-> 2 H+ + NADH + Indoleacetate  (cytosol)
   Genes: QQR27115_1

8. Tyramine:oxygen oxidoreductase(deaminating)(flavin-containing), EC 1.4.3.4, 1.4.3.9
   H2O + O2 + Tyramine -> H2O2 + NH3 + 4-Hydroxyphenylacetaldehyde  (cytosol)
   Genes: QQR24842_1

9. Aminoacetone:oxygen oxidoreductase(deaminating)(flavin-containing), EC 1.4.3.4, 1.4.3.9
   H2O + O2 + Aminoacetone -> H2O2 + NH3 + 2-Oxopropanal  (cytosol)
   Genes: QQR24842_1

10. ALDEHYDE DEHYDROGENASE, EC 1.2.1.3, 1.1.1.70
   H2O + NAD + 2-Oxopropanal -> 2 H+ + Pyruvate + NADH  (cytosol)
   Genes: QQR27115_1

11. 4-[(1R)-2-Amino-1-hydroxyethyl]-1,2-benzenediol:oxygen oxidoreductase(deaminating)(flavin-containing), EC 1.4.3.4, 1.4.3.9
   H2O + O2 + Arterenol -> H2O2 + NH3 + 3,4-Dihydroxymandelaldehyde  (cytosol)
   Genes: QQR24842_1

12. 3,4-Dihydroxymandelaldehyde:NAD+ oxidoreductase, EC 1.2.1.3, 1.1.1.70
   H2O + NAD + 3,4-Dihydroxymandelaldehyde <-> 2 H+ + NADH + Dihydroxymandelic acid  (cytosol)
   Genes: QQR27115_1

13. 4-aminobutanal:NAD+ 1-oxidoreductase, EC 1.2.1.3, 1.1.1.70
   H2O + NAD + 4-Aminobutanal -> 2 H+ + NADH + GABA  (cytosol)
   Genes: QQR27115_1

14. Phenethylamine:oxygen oxidoreductase (deaminating), EC 1.4.3.4, 1.4.3.9
   H2O + O2 + Phenethylamine -> H2O2 + NH3 + alpha-Tolualdehyde  (cytosol)
   Genes: QQR24842_1

15. 5-Hydroxytryptamine:oxygen oxidoreductase(deaminating)(flavin-containing), EC 1.4.3.4, 1.4.3.9
   H2O + O2 + Serotonin -> H2O2 + NH3 + 5-Hydroxyindoleacetaldehyde  (cytosol)
   Genes: QQR24842_1

16. 5-Hydroxyindoleacetaldehyde:NAD+ oxidoreductase, EC 1.2.1.3, 1.1.1.70
   H2O + NAD + 5-Hydroxyindoleacetaldehyde <-> 2 H+ + NADH + 5-Hydroxyindoleacetate  (cytosol)
   Genes: QQR27115_1

17. 4-[(1R)-1-Hydroxy-2-(methylamino)ethyl]-1,2-benzenediol:oxygen oxidoreductase(deaminating)(flavin-containing), EC 1.4.3.4, 1.4.3.9
   H2O + O2 + L-Adrenaline -> H2O2 + 3,4-Dihydroxymandelaldehyde + Methanamine  (cytosol)
   Genes: QQR24842_1

18. 2-Propyn-1-al:NAD+ oxidoreductase, EC 1.2.1.3, 1.1.1.70
   H2O + NAD + 2-Propyn-1-al <-> 2 H+ + NADH + Propynoate  (cytosol)
   Genes: QQR27115_1

19. D-Glucuronolactone:NAD+ oxidoreductase, EC 1.2.1.3, 1.1.1.70
   2 H2O + NAD + Glucurone -> 3 H+ + NADH + D-Glucarate  (cytosol)
   Genes: QQR27115_1

20. 4-Trimethylammoniobutanal:NAD+ 1-oxidoreductase, EC 1.2.1.3, 1.1.1.70
   H2O + NAD + 4-Trimethylammoniobutanal <-> 2 H+ + NADH + gamma-butyrobetaine  (cytosol)
   Genes: QQR27115_1

21. (S)-Methylmalonate semialdehyde:NAD+ oxidoreductase, EC 1.2.1.3, 1.1.1.70
   H2O + NAD + 3-Oxo-2-methylpropanoate <-> 2 H+ + NADH + Methylmalonate  (cytosol)
   Genes: QQR27115_1

22. N-Acetylputrescine:oxygen oxidoreductase(deaminating)(flavin-containing), EC 1.4.3.4, 1.4.3.9
   H2O + O2 + N-Acetylputrescine -> H2O2 + NH3 + N4-Acetylaminobutanal  (cytosol)
   Genes: QQR24842_1

23. N4-Acetylaminobutanal:NAD+ oxidoreductase, EC 1.2.1.3, 1.1.1.70
   H2O + NAD + N4-Acetylaminobutanal <-> 2 H+ + NADH + 4-Acetamidobutanoate  (cytosol)
   Genes: QQR27115_1

24. Imidazole acetaldehyde:NAD+ oxidoreductase, EC 1.2.1.3, 1.1.1.70
   H2O + NAD + Imidazole acetaldehyde <-> 2 H+ + NADH + 4-Imidazoleacetate  (cytosol)
   Genes: QQR27115_1

25. 4-(2-Aminoethyl)-1,2-benzenediol:oxygen oxidoreductase(deaminating)(flavin-containing), EC 1.4.3.4, 1.4.3.9
   H2O + O2 + Dopamine -> H2O2 + NH3 + Protocatechuatealdehyde  (cytosol)
   Genes: QQR24842_1

26. 3,4-Dihydroxyphenylacetaldehyde:NAD+ oxidoreductase, EC 1.2.1.3, 1.1.1.70
   H2O + NAD + Protocatechuatealdehyde <-> 2 H+ + NADH + Homoprotocatechuate  (cytosol)
   Genes: QQR27115_1

27. 3alpha,7alpha-Dihydroxy-5beta-cholestan-26-al:NAD+ oxidoreductase, EC 1.2.1.3, 1.1.1.70
   H2O + NAD + 3alpha,7alpha-Dihydroxy-5beta-cholestan-26-al <-> 2 H+ + NADH + 3alpha,7alpha-Dihydroxy-5beta-cholestanate  (cytosol)
   Genes: QQR27115_1

28. N-Methylhistamine:oxygen oxidoreductase (deaminating) (copper-containing), EC 1.4.3.4, 1.4.3.9
   H2O + O2 + 3-Methylhistamine -> H2O2 + NH3 + Methylimidazoleacetaldehyde  (cytosol)
   Genes: QQR24842_1

29. 3-Methoxytyramine:oxygen oxidoreductase (deaminating) (copper-containing), EC 1.4.3.4, 1.4.3.9
   H2O + O2 + 3-Methoxytyramine -> H2O2 + NH3 + 3-Methoxy-4-hydroxyphenylacetaldehyde  (cytosol)
   Genes: QQR24842_1

30. L-Normetanephrine:oxygen oxidoreductase (deaminating) (copper-containing), EC 1.4.3.4, 1.4.3.9
   H2O + O2 + L-Normetanephrine -> H2O2 + NH3 + 3-Methoxy-4-hydroxyphenylglycolaldehyde  (cytosol)
   Genes: QQR24842_1

31. 3-Methoxy-4-hydroxyphenylglycolaldehyde:NAD+ oxidoreductase, EC 1.2.1.3, 1.1.1.70
   H2O + NAD + 3-Methoxy-4-hydroxyphenylglycolaldehyde <-> 2 H+ + NADH + Vanillylmandelic acid  (cytosol)
   Genes: QQR27115_1

32. L-Metanephrine:oxygen oxidoreductase (deaminating) (flavin-containing), EC 1.4.3.4, 1.4.3.9
   H2O + O2 + L-Metanephrine -> H2O2 + Methanamine + 3-Methoxy-4-hydroxyphenylglycolaldehyde  (cytosol)
   Genes: QQR24842_1

33. 3-Hydroxykynurenamine:oxygen oxidoreductase(deaminating)(flavin-containing), EC 1.4.3.4, 1.4.3.9
   O2 + 3-Hydroxykynurenamine -> H2O2 + NH3 + Quinoline-4,8-diol  (cytosol)
   Genes: QQR24842_1

34. 5-Hydroxykynurenamine:oxygen oxidoreductase(deaminating)(flavin-containing), EC 1.4.3.4, 1.4.3.9
   O2 + 5-Hydroxykynurenamine -> H2O2 + NH3 + Quinoline-4,6-diol  (cytosol)
   Genes: QQR24842_1

35. Chloroacetaldehyde:NAD+ oxidoreductase, EC 1.2.1.3, 1.1.1.70
   H2O + NAD + 2-Chloroethanal <-> 2 H+ + NADH + Chloroacetic acid  (cytosol)
   Genes: QQR27115_1

36. Aldehyde:NAD+ oxidoreductase, EC 1.2.1.3, 1.1.1.70
   H2O + NAD + Perillaldehyde <-> 2 H+ + NADH + Perillic acid  (cytosol)
   Genes: QQR27115_1

37. 1-octanal dehydrogenase (NAD+), EC 1.2.1.3, 1.1.1.70
   H2O + NAD + octanal <-> 2 H+ + NADH + octanoate  (cytosol)
   Genes: QQR27115_1

38. fatty aldehyde dehydrogenase, EC 1.2.1.3, 1.1.1.70
   H2O + NAD + 1-Octanal <-> 2 H+ + NADH + octanoate  (cytosol)
   Genes: QQR27115_1

39. didemethylcitalopram:oxygen oxidoreductase(deaminating)(flavin-containing), EC 1.4.3.4, 1.4.3.9
   H2O + O2 + Didemethylcitalopram -> H2O2 + NH3 + Citalopram aldehyde  (cytosol)
   Genes: QQR24842_1

40. Citalopram:oxygen oxidoreductase(deaminating)(flavin-containing), EC 1.4.3.4, 1.4.3.9
   H2O + O2 + Citalopram -> H2O2 + Citalopram aldehyde + (CH3)2NH  (cytosol)
   Genes: QQR24842_1

41. Demethylcitalopram:oxygen oxidoreductase(deaminating)(flavin-containing), EC 1.4.3.4, 1.4.3.9
   H2O + O2 + Demethylcitalopram -> H2O2 + Methanamine + Citalopram aldehyde  (cytosol)
   Genes: QQR24842_1

42. aldehyde dehydrogenase, putative / antiquitin, putative, EC 1.2.1.3, 1.1.1.70
   H2O + NADP + Acetaldehyde -> 2 H+ + NADPH + Acetate  (cytosol)
   Genes: QQR27115_1

43. 3-Butyn-1-al:NAD+ oxidoreductase, EC 1.2.1.3, 1.1.1.70
   H2O + NAD + 3-Butyn-1-al <-> 2 H+ + NADH + 3-Butynoate  (cytosol)
   Genes: QQR27115_1

Subsystem: putrescine degradation III